Model Exported from COBRA Toolbox (hongzhonglu/yeast_GEM_multi_omics_analysis): Arachidonic acid metabolism
Organism: Saccharomyces cerevisiae S288C
6 reactions and 1 gene.

1. leukotriene A4 hydrolase (r_0703)
   H2O + leukotriene A4 <-> (5S,6S)-di-HETE  (cytoplasm)
   Genes: LAP2 [YNL045W]

2. leukotriene A4 hydrolase (r_0704)
   H2O + leukotriene A4 <-> (5S,6S)-di-HETE  (cytoplasm)
   Genes: LAP2 [YNL045W]

3. leukotriene A4 hydrolase (r_0705)
   H2O + leukotriene A4 <-> Delta(6)-trans,Delta(8)-cis-leukotriene B4  (cytoplasm)
   Genes: LAP2 [YNL045W]

4. leukotriene A4 hydrolase (r_0706)
   H2O + leukotriene A4 <-> Delta(6)-trans,Delta(8)-cis-leukotriene B4  (cytoplasm)
   Genes: LAP2 [YNL045W]

5. leukotriene A4 hydrolase (r_0707)
   H2O + leukotriene A4 <-> leukotriene B4  (cytoplasm)
   Genes: LAP2 [YNL045W]

6. leukotriene A4 hydrolase (r_0708)
   H2O + leukotriene A4 <-> leukotriene B4  (cytoplasm)
   Genes: LAP2 [YNL045W]